One subsystem of E. coli iJR904 (bioasp/meneco-pp), a genome-scale metabolic model of an organism or community that the file does not name: 31 reactions.
The model file names no subsystems; reactions are grouped by the subsystem or pathway that their identifiers have in BiGG, VMH, KEGG or MetaCyc, so a group may be only a fragment of its pathway.

reaction | equation | compartment | EC | gene rule | PMID
ATP synthase (four protons for one ATP) (periplasm) | ADP C10H12N5O10P2 [cytosol] + Phosphate [cytosol] + 4 H+ [periplasm] <-> ATP C10H12N5O13P3 [cytosol] + 3 H+ [cytosol] + H2O [cytosol] | several | 3.6.3.14 | - | -
D-Carnitine-CoA Ligase | ATP C10H12N5O13P3 + CoA + crn-D -> ADP C10H12N5O10P2 + Phosphate + D-carnitinyl-CoA | cytosol | - | - | -
Cytochrome oxidase bd (ubiquinol-8: 2 protons) (periplasm) | 2 H+ [cytosol] + 0.5 O2 [cytosol] + Ubiquinol-8 [cytosol] -> H2O [cytosol] + 2 H+ [periplasm] + Ubiquinone-8 [cytosol] | several | - | - | -
Cytochrome oxidase bo3 (ubiquinol-8: 4 protons) (periplasm) | 4 H+ [cytosol] + 0.5 O2 [cytosol] + Ubiquinol-8 [cytosol] -> H2O [cytosol] + 4 H+ [periplasm] + Ubiquinone-8 [cytosol] | several | - | - | -
Glycerol-3-phosphate dehydrogenase (ubiquinone-8) | Glycerol 3-phosphate + Ubiquinone-8 -> Dihydroxyacetone phosphate + Ubiquinol-8 | cytosol | - | - | -
Glucose dehydrogenase (ubiquinone-8 as acceptor) (periplasm) | Ubiquinone-8 [cytosol] + glc-D [periplasm] + H2O [periplasm] -> D-Gluconate [periplasm] + H+ [periplasm] + Ubiquinol-8 [cytosol] | several | - | - | -
NADH dehydrogenase (ubiquinone-8 & 3 protons) (periplasm) | 4 H+ [cytosol] + NADH [cytosol] + Ubiquinone-8 [cytosol] -> NAD+ [cytosol] + 3 H+ [periplasm] + Ubiquinol-8 [cytosol] | several | 1.6.5.3 | - | -
NADH dehydrogenase (ubiquinone-8 ) | H+ + NADH + Ubiquinone-8 -> NAD+ + Ubiquinol-8 | cytosol | - | - | -
NAD transhydrogenase | NAD+ + NADPH -> NADP+ + NADH | cytosol | 1.6.1.1, 1.6.1.2, 1.6.1.3 | - | -
Nitrate reductase (Ubiquinol-8) (periplasm) | 2 H+ [cytosol] + Nitrate [cytosol] + Ubiquinol-8 [cytosol] -> Nitrite [cytosol] + H2O [cytosol] + 2 H+ [periplasm] + Ubiquinone-8 [cytosol] | several | - | - | -
Pyruvate oxidase | H2O + Pyruvate + Ubiquinone-8 -> CO2 + Acetate + Ubiquinol-8 | cytosol | - | - | -
NAD(P) transhydrogenase (periplasm) | NADH [cytosol] + NADP+ [cytosol] + 2 H+ [periplasm] -> 2 H+ [cytosol] + NADPH [cytosol] + NAD+ [cytosol] | several | 1.6.1.1 | - | -
Thioredoxin reductase (NADPH) | H+ + NADPH + Oxidized thioredoxin -> NADP+ + Reduced thioredoxin | cytosol | 1.6.4.5, 1.8.1.9 | - | -
Crotonobetainyl-CoA: carnitine CoA transferase | L-Carnitine + Crotonobetainyl-CoA <-> Crotonobetaine + L-Carnitinyl-CoA | cytosol | 2.8.3.21 | - | -
Carnityl-CoA dehydratse | L-Carnitinyl-CoA <-> H2O + Crotonobetainyl-CoA | cytosol | 4.2.1.149 | - | -
Cytochrome oxidase bd (menaquinol-8: 2 protons) (periplasm) | 2 H+ [cytosol] + Menaquinol 8 [cytosol] + 0.5 O2 [cytosol] -> Menaquinone 8 [cytosol] + H2O [cytosol] + 2 H+ [periplasm] | several | - | - | -
Formate Dehydrogenase (menaquinone-8) (periplasm) | 2 H+ [cytosol] + Menaquinone 8 [cytosol] + Formate [periplasm] -> Menaquinol 8 [cytosol] + CO2 [periplasm] + H+ [periplasm] | several | - | - | -
Dimethyl sulfoxide reductase (Menaquinol 8) | Dimethyl sulfoxide + Menaquinol 8 -> Dimethyl sulfide + Menaquinone 8 + H2O | cytosol | - | - | -
Glycerol-3-phosphate dehydrogenase (menaquinone-8) | Glycerol 3-phosphate + Menaquinone 8 -> Menaquinol 8 + Dihydroxyacetone phosphate | cytosol | - | - | -
Dimethyl sulfoxide reductase (Menaquinol 8) (periplasm) | Menaquinol 8 [cytosol] + Dimethyl sulfoxide [periplasm] -> Dimethyl sulfide [periplasm] + Menaquinone 8 [cytosol] + H2O [periplasm] | several | - | - | -
NADH dehydrogenase (menaquinone-8 & 3 protons) (periplasm) | 4 H+ [cytosol] + Menaquinone 8 [cytosol] + NADH [cytosol] -> Menaquinol 8 [cytosol] + NAD+ [cytosol] + 3 H+ [periplasm] | several | 1.6.5.3 | - | -
Nitrate reductase (Menaquinol-8) (periplasm) | 2 H+ [cytosol] + Menaquinol 8 [cytosol] + Nitrate [cytosol] -> Nitrite [cytosol] + Menaquinone 8 [cytosol] + H2O [cytosol] + 2 H+ [periplasm] | several | - | - | -
NADPH Quinone Reductase (Menaquinone-8) | H+ + Menaquinone 8 + NADPH -> NADP+ + Menaquinol 8 | cytosol | - | - | -
Quinol monooxygenase (menaquinol 8) | Menaquinol 8 + 2 O2 -> 2 H+ + Menaquinone 8 + 2 Superoxide anion | cytosol | - | - | -
Trimethylamine N-oxide reductase (menaquinol 8) | H+ + Menaquinol 8 + Trimethylamine N-oxide -> Menaquinone 8 + H2O + Trimethylamine | cytosol | - | - | -
Trimethylamine N-oxide reductase (menaquinol 8) (periplasm) | Menaquinol 8 [cytosol] + H+ [periplasm] + Trimethylamine N-oxide [periplasm] -> Menaquinone 8 [cytosol] + Trimethylamine [periplasm] + H2O [periplasm] | several | - | - | -
Dimethyl sulfoxide reductase (Demethylmenaquinol 8) (periplasm) | 2-Demethylmenaquinol 8 [cytosol] + Dimethyl sulfoxide [periplasm] -> Dimethyl sulfide [periplasm] + 2-Demethylmenaquinone 8 [cytosol] + H2O [periplasm] | several | - | - | -
Glycerol-3-phosphate dehydrogenase (demethylmenaquinone-8) | 2-Demethylmenaquinone 8 + Glycerol 3-phosphate -> 2-Demethylmenaquinol 8 + Dihydroxyacetone phosphate | cytosol | 1.1.99.5 | - | -
Trimethylamine N-oxide reductase (demethylmenaquinol 8) | 2-Demethylmenaquinol 8 + H+ + Trimethylamine N-oxide -> H2O + Trimethylamine + 2-Demethylmenaquinone 8 | cytosol | - | - | -
NADH dehydrogenase (demethylmenaquinone-8 & 0 protons) | 2-Demethylmenaquinone 8 + H+ + NADH -> 2-Demethylmenaquinol 8 + NAD+ | cytosol | - | - | -
Trimethylamine N-oxide reductase (demethylmenaquinol 8) (periplasm) | 2-Demethylmenaquinol 8 [cytosol] + H+ [periplasm] + Trimethylamine N-oxide [periplasm] -> Trimethylamine [periplasm] + 2-Demethylmenaquinone 8 [cytosol] + H2O [periplasm] | several | - | - | -

Subsystem: Oxidative Phosphorylation